Alanine, aspartate and glutamate metabolism in Cryptobacterium curtum (strain ATCC 700683 / DSM 15641 / 12-3)
Subsystem of Path2Models BMID000000140575, a genome-scale metabolic model of Cryptobacterium curtum (strain ATCC 700683 / DSM 15641 / 12-3). It holds 21 reactions and 28 genes.
The model assigns no subsystems; reactions are grouped by the KEGG pathway of their KEGG reaction, so a group may be only a fragment of its pathway. Arrows are two-way because the pipeline did not curate directions.

1. 5-phosphoribosylamine:diphosphate phospho-alpha-D-ribosyltransferase (glutamate-amidating), EC 2.4.2.14
   H2O + L-glutamine zwitterion + 5-phosphoribosyl diphosphate <=> diphosphate(3-) + 5-phosphonato-D-ribosylaminium(1-) + L-glutamate  (intracellular)
   Genes: Ccur_04200 or MetaCyc_GH4Z_1243_MONOMER or MetaCyc_GH4Z_422_MONOMER

2. L-aspartate:L-glutamine amido-ligase (AMP-forming), EC 6.3.5.4
   H2O + ATP + L-glutamine zwitterion + L-aspartate(1-) <=> H(+) + diphosphate(3-) + AMP + L-asparagine zwitterion + L-glutamate  (intracellular)
   Genes: Ccur_11980 or Ccur_00150 or MetaCyc_GH4Z_1200_MONOMER

3. L-Asparagine amidohydrolase, EC 3.5.1.1, 3.5.1.38, 3.5.5.4
   NH4(+) + L-aspartate(1-) <=> L-asparagine zwitterion + H2O  (intracellular)
   Genes: Ccur_00150 or Ccur_11980 or MetaCyc_GH4Z_16_MONOMER

4. L-aspartate:ammonia ligase (AMP-forming), EC 6.3.1.1, 6.3.5.4
   H(+) + diphosphate(3-) + AMP + L-asparagine zwitterion <=> NH4(+) + ATP + L-aspartate(1-)  (intracellular)
   Genes: Ccur_00150 or Ccur_11980 or MetaCyc_GH4Z_1200_MONOMER

5. IMP:L-aspartate ligase (GDP-forming), EC 6.3.4.4
   H(+) + IMP(2-) + L-aspartate(1-) + GTP <=> 2 H(+) + GDP(2-) + N(6)-(1,2-dicarboxylatoethyl)-AMP(4-) + phosphate  (intracellular)
   Genes: Ccur_11510 or MetaCyc_GH4Z_1154_MONOMER

6. N6-(1,2-dicarboxyethyl)AMP AMP-lyase (fumarate-forming), EC 4.3.2.2
   AMP + fumarate(2-) <=> N(6)-(1,2-dicarboxylatoethyl)-AMP(4-)  (intracellular)
   Genes: Ccur_01290 or MetaCyc_GH4Z_130_MONOMER

7. carbamoyl-phosphate:L-aspartate carbamoyltransferase, EC 2.1.3.2
   H(+) + N-carbamoyl-L-aspartate(2-) + phosphate <=> carbamoyl phosphate(2-) + L-aspartate(1-)  (intracellular)
   Genes: Ccur_07860 or MetaCyc_GH4Z_788_MONOMER

8. L-Aspartate:2-oxoglutarate aminotransferase, EC 2.6.1.1
   oxaloacetate + L-glutamate <=> 2-oxoglutarate + L-aspartate(1-)  (intracellular)
   Genes: Ccur_02010 or MetaCyc_GH4Z_202_MONOMER

9. L-Glutamate:NADP+ oxidoreductase (deaminating), EC 1.4.1.13, 1.4.1.2, 1.4.1.3, 1.4.1.4
   H2O + NADP(+) + L-glutamate <=> H(+) + NH4(+) + 2-oxoglutarate + NADPH  (intracellular)
   Genes: Ccur_07080 or Ccur_02010 or MetaCyc_GH4Z_22_MONOMER or MetaCyc_GH4Z_710_MONOMER

10. L-glutamate:NAD+ oxidoreductase (deaminating), EC 1.4.1.2, 1.4.1.3, 1.4.1.4
   H2O + NAD(+) + L-glutamate <=> H(+) + NADH(2-) + NH4(+) + 2-oxoglutarate  (intracellular)
   Genes: Ccur_07080 or Ccur_02010

11. L-glutamate:NAD+ oxidoreductase (transaminating), EC 1.4.1.14
   H(+) + NADH(2-) + 2-oxoglutarate + L-glutamine zwitterion <=> NAD(+) + 2 L-glutamate  (intracellular)
   Genes: Ccur_02010 or Ccur_07080 or Ccur_11980

12. L-Glutamate:ammonia ligase (ADP-forming), EC 6.3.1.2
   H(+) + L-glutamine zwitterion + ADP + phosphate <=> NH4(+) + ATP + L-glutamate  (intracellular)
   Genes: Ccur_01740 or Ccur_08250 or MetaCyc_GH4Z_175_MONOMER or MetaCyc_GH4Z_827_MONOMER

13. L-glutamine:D-fructose-6-phosphate isomerase (deaminating), EC 2.6.1.16
   L-glutamine zwitterion + beta-D-fructofuranose 6-phosphate(2-) <=> 2-ammonio-2-deoxy-D-glucopyranose 6-phosphate(1-) + L-glutamate  (intracellular)
   Genes: Ccur_04700 or Ccur_06760 or MetaCyc_GH4Z_472_MONOMER

14. L-Glutamine amidohydrolase, EC 1.4.1.13, 1.4.7.1, 3.5.1.2, 3.5.1.38, 4.3.3.6, 6.3.5.4, 6.3.5.5
   H2O + L-glutamine zwitterion <=> NH4(+) + L-glutamate  (intracellular)
   Genes: Ccur_01740 or Ccur_08250 or MetaCyc_GH4Z_22_MONOMER or MetaCyc_GH4Z_1083_MONOMER or MetaCyc_GH4Z_1200_MONOMER

15. L-Glutamate:NADP+ oxidoreductase (transaminating), EC 1.4.1.13
   H(+) + 2-oxoglutarate + L-glutamine zwitterion + NADPH <=> NADP(+) + 2 L-glutamate  (intracellular)
   Genes: Ccur_02010 or Ccur_07080 or Ccur_11980 or MetaCyc_GH4Z_22_MONOMER

16. L-Alanine:2-oxoglutarate aminotransferase, EC 2.6.1.2
   pyruvate + L-glutamate <=> 2-oxoglutarate + L-alanine zwitterion  (intracellular)
   Genes: Ccur_02010

17. hydrogen-carbonate:L-glutamine amido-ligase (ADP-forming, carbamate-phosphorylating), EC 6.3.5.5
   H2O + 2 ATP + L-glutamine zwitterion + bicarbonate <=> 2 H(+) + carbamoyl phosphate(2-) + 2 ADP + L-glutamate + phosphate  (intracellular)

18. Carbon-dioxide:ammonia ligase (ADP-forming,carbamate-phosphorylating), EC 6.3.4.16
   3 H(+) + carbamoyl phosphate(2-) + 2 ADP + phosphate <=> CO(2) + NH4(+) + H2O + 2 ATP  (intracellular)
   Genes: Ccur_06560

19. Succinate-semialdehyde:NADP+ oxidoreductase, EC 1.2.1.16, 1.2.1.79
   2 H(+) + succinate(2-) + NADPH <=> 4-oxobutanoate + H2O + NADP(+)  (intracellular)
   Genes: MetaCyc_GH4Z_1363_MONOMER

20. L-Citrulline:L-aspartate ligase (AMP-forming), EC 6.3.4.5
   H(+) + diphosphate(3-) + AMP + (N(omega)-L-arginino)succinate(1-) <=> L-citrulline zwitterion + ATP + L-aspartate(1-)  (intracellular)

21. 2-(Nomega-L-arginino)succinate arginine-lyase (fumarate-forming), EC 4.3.2.1
   L-argininium(1+) + fumarate(2-) <=> (N(omega)-L-arginino)succinate(1-)  (intracellular)